iJNP4SB_ME (SBGlab/PET2PHA): Cell Envelope Biosynthesis Lipid A Biosynthesis
Organism: Pseudomonas putida KT2440
15 reactions and 14 genes.

reaction | equation | compartment | EC | gene rule | PMID
UDP N acetylglucosamine acyltransferase hydroxydecanoyl | R 3 Hydroxydecanoyl acyl carrier protein + UDP N acetyl D glucosamine ⇌ acyl carrier protein + UDP 3 O 3 hydroxydecanoyl N acetylglucosamine | cytosol | - | PP_1915 and PP_1603 | -
UDP 3 O acetylglucosamine deacetylase hydroxydecanoil | H2O + UDP 3 O 3 hydroxydecanoyl N acetylglucosamine → Acetate + UDP 3 O 3 hydroxydecanoyl D glucosamine | cytosol | - | PP_1343 | -
UDP 3 O 3 hydroxymyristoyl glucosamine acyltransferase | R 3 Hydroxydodecanoyl acyl carrier protein + UDP 3 O 3 hydroxydecanoyl D glucosamine → H + acyl carrier protein + UDP 2 3 3 hydroxydode decanoyl glucosamine | cytosol | - | PP_1601 | -
Lipid A disaccaride synthase | 2 3 3 hydroxydode decanoyl beta D glucosaminyl 1 phosphate + UDP 2 3 3 hydroxydode decanoyl glucosamine → H + UDP + Lipid A Disaccharide dode and decanoyl | cytosol | - | PP_1604 | -
Tetraacyldisaccharide 4 kinase | ATP + Lipid A Disaccharide dode and decanoyl → ADP + H + Lipid IV A pseudomonas 2 3 2 3 Bis beta hydroxydeca dodecayl D glucosaminyl 1 6 beta D glucosamine 1 4 bisphosphate | cytosol | - | PP_1900 | -
Endotoxin Synthesis lauroyl transferase kdo independent | Dodecanoyl ACP n C120ACP + Lipid IV A pseudomonas 2 3 2 3 Bis beta hydroxydeca dodecayl D glucosaminyl 1 6 beta D glucosamine 1 4 bisphosphate → acyl carrier protein + lipid IV A with laurate | cytosol | - | PP_0063 or PP_1735 | -
Endotoxin Synthesis myristoyl transferase 2 kdo independent | Dodecanoyl ACP n C120ACP + lipid IV A with laurate → acyl carrier protein + lipid A without kdo | cytosol | - | PP_0063 or PP_1735 | -
3 deoxy D manno octulosonic acid transferase | Lipid IV A pseudomonas 2 3 2 3 Bis beta hydroxydeca dodecayl D glucosaminyl 1 6 beta D glucosamine 1 4 bisphosphate + CMP 3 deoxy D manno octulosonate → H + CMP + KDO lipid IV A pseudomonas | cytosol | - | PP_4928 | -
3 deoxy D manno octulosonic acid transferase | CMP 3 deoxy D manno octulosonate + KDO lipid IV A pseudomonas → H + CMP + KDO 2 lipid IV A pseudomonas | cytosol | - | PP_4928 | -
Endotoxin Synthesis lauroyl transferase | Dodecanoyl ACP n C120ACP + KDO 2 lipid IV A pseudomonas → acyl carrier protein + KDO 2 lipid IV A kt with laurate | cytosol | - | PP_1735 or PP_0063 | -
Endotoxin Synthesis myristoyl transferase | Dodecanoyl ACP n C120ACP + KDO 2 lipid IV A kt with laurate → acyl carrier protein + KDO 2 lipid A | cytosol | - | PP_0063 or PP_1735 | -
Kdo 2 hexa acyl lipid A hydroxylase | 2 O2 + 2 2_Oxoglutarate + KDO 2 lipid A → 2 CO2 + 2 Succinate + KDO 2 lipid A hydroxilated | cytosol | - | PP_2423 or PP_4570 | -
heptosyltransferase I LPS core synthesis | ADP L glycero D manno heptose + KDO 2 lipid A hydroxilated → ADP + H + heptosyl kdo2 lipidA from pseudomonas | cytosol | - | PP_0342 | -
heptosyltransferase II LPS core synthesis | ADP L glycero D manno heptose + heptosyl kdo2 lipidA from pseudomonas → ADP + H + heptosyl heptosyl kdo2 lipidA from pseudomonas | cytosol | - | PP_0341 | -
UDP sugar hydrolase pseudomonas specific | H2O + UDP 2 3 3 hydroxydode decanoyl glucosamine → 2 H + UMP + 2 3 3 hydroxydode decanoyl beta D glucosaminyl 1 phosphate | cytosol | - | PP_2902 | -

Genes: PP_1735, PP_0063, PP_0342, PP_0341, PP_2423, PP_4570, PP_1604, PP_4928, PP_1900, PP_1601, PP_1915, PP_1603, PP_1343, PP_2902